# 2-Oxocarboxylic acid metabolism - Staphylococcus cohnii
KEGG pathway scoh01210
Organism: Staphylococcus cohnii (Prokaryotes > Bacteria > Bacilli > Staphylococcus)
The steps and any description are KEGG's general ones. This genome's genes are matched to them by orthology.
Only part of this genome's gene assignments is listed here.
Class: Pathway map

[Citrate cycle, first carbon oxidation, oxaloacetate => 2-oxoglutarate (module M00010, complete in this genome)]
(1) Oxaloacetate + Acetyl-CoA => Citrate. Citrate + CoA <=> Acetyl-CoA + H2O + Oxaloacetate (R00351, EC 2.3.3.1). Catalysed by citrate synthase: BZ166_09930.
(2) Citrate => Isocitrate. Citrate <=> cis-Aconitate + H2O (R01325, EC 4.2.1.3). Catalysed by aconitate hydratase: BZ166_11585. Then: Isocitrate <=> cis-Aconitate + H2O (R01900, EC 4.2.1.3). Catalysed by aconitate hydratase: BZ166_11585. Alternatively: Citrate <=> Isocitrate (R01324, EC 4.2.1.3). Catalysed by aconitate hydratase: BZ166_11585.
(3) Isocitrate => 2-Oxoglutarate. Reaction R01899 then R00268 or R00267 or R00709.

[Further reactions]
  Pyruvate => (S)-2-Acetolactate. (S)-2-Acetolactate + CO2 <=> 2 Pyruvate (R00226, EC 2.2.1.6). Catalysed by acetolactate synthase I/III small subunit: BZ166_08615.
  (R)-2,3-Dihydroxy-3-methylbutanoate => 3-Methyl-2-oxobutanoic acid. (R)-2,3-Dihydroxy-3-methylbutanoate <=> 3-Methyl-2-oxobutanoic acid + H2O (R04441, EC 4.2.1.9). Catalysed by dihydroxy-acid dehydratase: BZ166_03510.
  2-Oxobutanoate => (S)-2-Aceto-2-hydroxybutanoate. Pyruvate + 2-Oxobutanoate <=> (S)-2-Aceto-2-hydroxybutanoate + CO2 (R08648, EC 2.2.1.6). Catalysed by acetolactate synthase I/III small subunit: BZ166_08615.
  (R)-2,3-Dihydroxy-3-methylpentanoate => (S)-3-Methyl-2-oxopentanoic acid. (R)-2,3-Dihydroxy-3-methylpentanoate <=> (S)-3-Methyl-2-oxopentanoic acid + H2O (R05070, EC 4.2.1.9). Catalysed by dihydroxy-acid dehydratase: BZ166_03510.
  2-Oxoglutarate => Succinyl-CoA. 2 Reduced ferredoxin + Succinyl-CoA + CO2 + 2 H+ <=> 2 Oxidized ferredoxin + 2-Oxoglutarate + CoA (R01197, EC 1.2.7.11, 1.2.7.3). Catalysed by 2-oxoglutarate/2-oxoacid ferredoxin oxidoreductase subunit beta: BZ166_11860.
  2-Oxoglutarate => Succinyl-CoA. 2-Oxoglutarate + CoA + NAD+ <=> Succinyl-CoA + CO2 + NADH + H+ (R08549, EC 1.2.1.105). Catalysed by dihydrolipoyl dehydrogenase: BZ166_00400.
  2-Oxoadipate => Glutaryl-CoA. 2-Oxoadipate + CoA + NAD+ <=> Glutaryl-CoA + CO2 + NADH + H+ (R01933, EC 1.2.1.-). Catalysed by dihydrolipoyl dehydrogenase: BZ166_00400.
  Pyruvate => Acetyl-CoA. Pyruvate + CoA + NAD+ <=> Acetyl-CoA + CO2 + NADH + H+ (R00209, EC 1.2.1.104). Catalysed by pyruvate dehydrogenase E1 component subunit alpha: BZ166_00415; dihydrolipoyl dehydrogenase: BZ166_00400.
  Pyruvate => Acetyl-CoA. 2 Reduced ferredoxin + Acetyl-CoA + CO2 + 2 H+ <=> 2 Oxidized ferredoxin + Pyruvate + CoA (R01196, EC 1.2.7.11). Catalysed by 2-oxoglutarate/2-oxoacid ferredoxin oxidoreductase subunit beta: BZ166_11860.
  3-Methyl-2-oxobutanoic acid => 2-Methylpropanoyl-CoA. 3-Methyl-2-oxobutanoic acid + CoA + NAD+ <=> 2-Methylpropanoyl-CoA + CO2 + NADH + H+ (R01210, EC 1.2.1.25). Catalysed by dihydrolipoyl dehydrogenase: BZ166_00400.
  (S)-3-Methyl-2-oxopentanoic acid => (S)-2-Methylbutanoyl-CoA. (S)-3-Methyl-2-oxopentanoic acid + CoA + NAD+ <=> (S)-2-Methylbutanoyl-CoA + CO2 + NADH + H+ (R03171, EC 1.2.1.25). Catalysed by dihydrolipoyl dehydrogenase: BZ166_00400.
  4-Methyl-2-oxopentanoate => 3-Methylbutanoyl-CoA. 4-Methyl-2-oxopentanoate + CoA + NAD+ <=> 3-Methylbutanoyl-CoA + CO2 + NADH + H+ (R01651, EC 1.2.1.25). Catalysed by dihydrolipoyl dehydrogenase: BZ166_00400.

[Modules complete in this genome]
  Citrate cycle, first carbon oxidation, oxaloacetate => 2-oxoglutarate (M00010)
